Cell Envelope Biosynthesis in an organism or community that the file does not name
Subsystem of SRR9220127.asm1 (Gibbons-Lab/2021_microbiome_course_data), a genome-scale metabolic model of an organism or community that the file does not name. It holds 53 reactions and 53 genes.
The model file names no subsystems; reactions are grouped by the subsystem or pathway that their identifiers have in BiGG, VMH, KEGG or MetaCyc, so a group may be only a fragment of its pathway.

1. 3-hydroxyacyl-[acyl-carrier-protein] dehydratase (n-C8:0) (3HAD80), EC 2.3.1.-, 2.3.1.85, 2.3.1.86, 4.2.1.58, 4.2.1.59, 4.2.1.61
   (R)-3-Hydroxyoctanoyl-[acyl-carrier protein] => H2O + Trans-Oct-2-enoyl-[acyl-carrier protein]  (cytosol)
   Genes: k141_104_80 or k141_710_40

2. Enoyl-[acyl-carrier-protein] reductase (NADH) (n-C8:0) (EAR80x), EC 2.3.1.-
   H+ + NADH + Trans-Oct-2-enoyl-[acyl-carrier protein] => NAD+ + Octanoyl-ACP (n-C8:0ACP)  (cytosol)
   Genes: k141_445_53 or k141_91_2

3. Fatty-acyl-ACP hydrolase (FA80ACPHi), EC 3.1.2.21
   H2O + Octanoyl-ACP (n-C8:0ACP) => Acyl carrier protein + H+ + Octanoate (n-C8:0)  (cytosol)
   Genes: k141_774_100

4. Acyl-[acyl-carrier-protein] synthetase  (n-C14:1) (AACPS2), EC 6.2.1.20
   Acyl carrier protein + ATP + Tetradecenoate (n-C14:1) => AMP + Diphosphate + Cis-tetradec-7-enoyl-[acyl-carrier protein] (n-C14:1)  (cytosol)
   Genes: k141_343_1 or k141_682_176 or (k141_671_62 and k141_682_176)

5. Fatty-acyl-ACP hydrolase (FA141ACPHi), EC 3.1.2.14
   H2O + Cis-tetradec-7-enoyl-[acyl-carrier protein] (n-C14:1) => Acyl carrier protein + H+ + Tetradecenoate (n-C14:1)  (cytosol)
   Genes: k141_774_100

6. Acyl-[acyl-carrier-protein] synthetase  (n-C16:1) (AACPS4)
   Acyl carrier protein + ATP + Hexadecenoate (n-C16:1) => AMP + Cis-hexadec-9-enoyl-[acyl-carrier protein] (n-C16:1) + Diphosphate  (cytosol)
   Genes: k141_343_1 or k141_682_176 or (k141_671_62 and k141_682_176)

7. Fatty-acyl-ACP hydrolase (FA161ACPHi), EC 3.1.2.14
   H2O + Cis-hexadec-9-enoyl-[acyl-carrier protein] (n-C16:1) => Acyl carrier protein + H+ + Hexadecenoate (n-C16:1)  (cytosol)
   Genes: k141_774_100

8. Acyl-[acyl-carrier-protein] synthetase  (n-C12:0) (AACPS7), EC 6.2.1.
   Acyl carrier protein + ATP + Dodecanoate (n-C12:0) => AMP + Dodecanoyl-ACP (n-C12:0ACP) + Diphosphate  (cytosol)
   Genes: k141_343_1 or k141_682_176 or (k141_671_62 and k141_682_176)

9. Fatty-acyl-ACP hydrolase (FA120ACPHi), EC 3.1.2.21
   Dodecanoyl-ACP (n-C12:0ACP) + H2O => Acyl carrier protein + Dodecanoate (n-C12:0) + H+  (cytosol)
   Genes: k141_774_100

10. Acyl-[acyl-carrier-protein] synthetase  (n-C8:0) (AACPS9), EC 6.2.1.
   Acyl carrier protein + ATP + Octanoate (n-C8:0) => AMP + Octanoyl-ACP (n-C8:0ACP) + Diphosphate  (cytosol)
   Genes: k141_343_1 or k141_682_176 or (k141_671_62 and k141_682_176)

11. Enoyl-[acyl-carrier-protein] reductase (NADPH) (n-C8:0) (EAR80y), EC 2.3.1.86
   H+ + NADPH + Trans-Oct-2-enoyl-[acyl-carrier protein] => NADP+ + Octanoyl-ACP (n-C8:0ACP)  (cytosol)
   Genes: k141_445_53

12. D-alanine-D-alanine ligase (reversible) (ALAALAr), EC 6.3.2.4
   2 D-Alanine + ATP <=> ADP + D-Alanyl-D-alanine + H+ + Phosphate  (cytosol)
   Genes: k141_137_47 or k141_746_12

13. UDP-N-acetylmuramoyl-L-alanyl-D-glutamyl-meso-2,6-diaminopimeloyl-D-alanyl-D-alanine synthetase (UGMDDS), EC 6.3.2.10
   D-Alanyl-D-alanine + ATP + UDP-N-acetylmuramoyl-L-alanyl-D-gamma-glutamyl-meso-2,6-diaminopimelate => ADP + H+ + Phosphate + UDP-N-acetylmuramoyl-L-alanyl-D-glutamyl-meso-2,6-diaminopimeloyl-D-alanyl-D-alanine  (cytosol)
   Genes: k141_12_10 or k141_137_53

14. Phospho-N-acetylmuramoyl-pentapeptide-transferase (meso-2,6-diaminopimelate) (PAPPT3), EC 2.7.8.13
   Undecaprenyl phosphate + UDP-N-acetylmuramoyl-L-alanyl-D-glutamyl-meso-2,6-diaminopimeloyl-D-alanyl-D-alanine => Undecaprenyl-diphospho-N-acetylmuramoyl-L-alanyl-D-glutamyl-meso-2,6-diaminopimeloyl-D-alanyl-D-alanine + UMP  (cytosol)
   Genes: k141_137_52

15. UDP-N-acetylglucosamine-N-acetylmuramyl-(pentapeptide)pyrophosphoryl-undecaprenol N-acetylglucosamine transferase (UAGPT3), EC 2.4.1.227
   UDP-N-acetyl-D-glucosamine + Undecaprenyl-diphospho-N-acetylmuramoyl-L-alanyl-D-glutamyl-meso-2,6-diaminopimeloyl-D-alanyl-D-alanine => H+ + Undecaprenyl-diphospho-N-acetylmuramoyl-(N-acetylglucosamine)-L-ala-D-glu-meso-2,6-diaminopimeloyl-D-ala-D-ala + UDP  (cytosol)
   Genes: k141_137_49 or k141_650_2

16. Ethanolamine ammonia-lyase (ETHAAL), EC 4.3.1.7
   Ethanolamine => Acetaldehyde + Ammonium  (cytosol)
   Genes: k141_648_170 or (k141_648_169 and k141_648_170)

17. Fatty-acid-CoA ligase (decanoate transport via vectoral Co-A coupling) (FACOAL100t2pp)
   ATP [cytosol] + CoA [cytosol] + Decanoate (n-C10:0) [periplasm] + H+ [periplasm] => AMP [cytosol] + Decanoyl-CoA (n-C10:0CoA) [cytosol] + H+ [cytosol] + Diphosphate [cytosol]
   Genes: k141_364_4 or k141_422_8 or k141_507_5 or k141_538_189 or k141_654_95

18. Fatty-acid-CoA thioesterase (decanoate) (FACOAE100), EC 3.1.2.2
   Decanoyl-CoA (n-C10:0CoA) + H2O => CoA + Decanoate (n-C10:0) + H+  (cytosol)
   Genes: k141_774_48

19. Fatty-acid-CoA ligase (dodecanoate transport via vectoral Co-A coupling) (FACOAL120t2pp)
   ATP [cytosol] + CoA [cytosol] + Dodecanoate (n-C12:0) [periplasm] + H+ [periplasm] => AMP [cytosol] + Dodecanoyl-CoA (n-C12:0CoA) [cytosol] + H+ [cytosol] + Diphosphate [cytosol]
   Genes: k141_364_4 or k141_422_8 or k141_507_5 or k141_538_189 or k141_654_95

20. Fatty-acid-CoA thioesterase (dodecanoate) (FACOAE120), EC 3.1.2.2
   Dodecanoyl-CoA (n-C12:0CoA) + H2O => CoA + Dodecanoate (n-C12:0) + H+  (cytosol)
   Genes: k141_774_48

21. Fatty-acid-CoA ligase (tetradecanoate transport via vectoral Co-A coupling) (FACOAL140t2pp)
   ATP [cytosol] + CoA [cytosol] + H+ [periplasm] + Tetradecanoate (n-C14:0) [periplasm] => AMP [cytosol] + H+ [cytosol] + Diphosphate [cytosol] + Tetradecanoyl-CoA (n-C14:0CoA) [cytosol]
   Genes: k141_364_4 or k141_422_8 or k141_507_5 or k141_538_189 or k141_654_95

22. Fatty-acid-CoA thioesterase (tetradecanoate) (FACOAE140), EC 3.1.2.2
   H2O + Tetradecanoyl-CoA (n-C14:0CoA) => CoA + H+ + Tetradecanoate (n-C14:0)  (cytosol)
   Genes: k141_774_48

23. Fatty-acid-CoA ligase (tetradecenoate transport via vectoral Co-A coupling) (FACOAL141t2pp)
   ATP [cytosol] + CoA [cytosol] + H+ [periplasm] + Tetradecenoate (n-C14:1) [periplasm] => AMP [cytosol] + H+ [cytosol] + Diphosphate [cytosol] + Tetradecenoyl-CoA (n-C14:1CoA) [cytosol]
   Genes: k141_364_4 or k141_422_8 or k141_507_5 or k141_538_189 or k141_654_95

24. Fatty-acid-CoA thioesterase (tetradecenoate) (FACOAE141)
   H2O + Tetradecenoyl-CoA (n-C14:1CoA) => CoA + H+ + Tetradecenoate (n-C14:1)  (cytosol)
   Genes: k141_774_48

25. Fatty-acid-CoA ligase (hexadecanoate transport via vectoral Co-A coupling) (FACOAL160t2pp)
   ATP [cytosol] + CoA [cytosol] + H+ [periplasm] + Hexadecanoate (n-C16:0) [periplasm] => AMP [cytosol] + H+ [cytosol] + Palmitoyl-CoA (n-C16:0CoA) [cytosol] + Diphosphate [cytosol]
   Genes: k141_364_4 or k141_422_8 or k141_507_5 or k141_538_189 or k141_654_95

26. Fatty-acid-CoA thioesterase (hexadecanoate) (FACOAE160), EC 3.1.2.2, 3.1.2.22
   H2O + Palmitoyl-CoA (n-C16:0CoA) => CoA + H+ + Hexadecanoate (n-C16:0)  (cytosol)
   Genes: k141_774_48

27. Fatty-acid-CoA ligase (hexadecenoate transport via vectoral Co-A coupling) (FACOAL161t2pp)
   ATP [cytosol] + CoA [cytosol] + H+ [periplasm] + Hexadecenoate (n-C16:1) [periplasm] => AMP [cytosol] + H+ [cytosol] + Hexadecenoyl-CoA (n-C16:1CoA) [cytosol] + Diphosphate [cytosol]
   Genes: k141_364_4 or k141_422_8 or k141_507_5 or k141_538_189 or k141_654_95

28. Fatty-acid-CoA thioesterase (hexadecenoate) (FACOAE161)
   H2O + Hexadecenoyl-CoA (n-C16:1CoA) => CoA + H+ + Hexadecenoate (n-C16:1)  (cytosol)
   Genes: k141_774_48

29. Fatty-acid-CoA ligase (octadecanoate transport via vectoral Co-A coupling) (FACOAL180t2pp)
   ATP [cytosol] + CoA [cytosol] + H+ [periplasm] + Octadecanoate (n-C18:0) [periplasm] => AMP [cytosol] + H+ [cytosol] + Diphosphate [cytosol] + Stearoyl-CoA (n-C18:0CoA) [cytosol]
   Genes: k141_364_4 or k141_422_8 or k141_507_5 or k141_538_189 or k141_654_95

30. Fatty-acid-CoA thioesterase (octadecanoate) (FACOAE180), EC 3.1.2.2
   H2O + Stearoyl-CoA (n-C18:0CoA) => CoA + H+ + Octadecanoate (n-C18:0)  (cytosol)
   Genes: k141_774_48

31. Fatty-acid-CoA ligase (octadecenoate transport via vectoral Co-A coupling) (FACOAL181t2pp)
   ATP [cytosol] + CoA [cytosol] + H+ [periplasm] + Octadecenoate (n-C18:1) [periplasm] => AMP [cytosol] + H+ [cytosol] + Octadecenoyl-CoA (n-C18:1CoA) [cytosol] + Diphosphate [cytosol]
   Genes: k141_364_4 or k141_422_8 or k141_507_5 or k141_538_189 or k141_654_95

32. Fatty-acid-CoA thioesterase (octadecenoate) (FACOAE181)
   H2O + Octadecenoyl-CoA (n-C18:1CoA) => CoA + H+ + Octadecenoate (n-C18:1)  (cytosol)
   Genes: k141_774_48

33. Fatty-acid-CoA ligase (hexanoate transport via vectoral Co-A coupling) (FACOAL60t2pp)
   ATP [cytosol] + CoA [cytosol] + H+ [periplasm] + Hexanoate (n-C6:0) [periplasm] => AMP [cytosol] + H+ [cytosol] + Hexanoyl-CoA (n-C6:0CoA) [cytosol] + Diphosphate [cytosol]
   Genes: k141_364_4 or k141_422_8 or k141_507_5 or k141_538_189 or k141_654_95

34. Fatty-acid-CoA thioesterase (hexanoate) (FACOAE60)
   H2O + Hexanoyl-CoA (n-C6:0CoA) => CoA + H+ + Hexanoate (n-C6:0)  (cytosol)
   Genes: k141_774_48

35. Fatty-acid-CoA ligase (octanoate transport via vectoral Co-A coupling) (FACOAL80t2pp)
   ATP [cytosol] + CoA [cytosol] + H+ [periplasm] + Octanoate (n-C8:0) [periplasm] => AMP [cytosol] + H+ [cytosol] + Octanoyl-CoA (n-C8:0CoA) [cytosol] + Diphosphate [cytosol]
   Genes: k141_364_4 or k141_422_8 or k141_507_5 or k141_538_189 or k141_654_95

36. Fatty-acid-CoA thioesterase (octanoate) (FACOAE80)
   H2O + Octanoyl-CoA (n-C8:0CoA) => CoA + H+ + Octanoate (n-C8:0)  (cytosol)
   Genes: k141_774_48

37. Glucosamine-1-phosphate N-acetyltransferase (G1PACT), EC 2.3.1.157, 2.3.1.4
   Acetyl-CoA + D-Glucosamine 1-phosphate => N-Acetyl-D-glucosamine 1-phosphate + CoA + H+  (cytosol)
   Genes: k141_388_69

38. UDP-N-acetylglucosamine diphosphorylase (UAGDP), EC 2.7.7.23
   N-Acetyl-D-glucosamine 1-phosphate + H+ + UTP => Diphosphate + UDP-N-acetyl-D-glucosamine  (cytosol)
   Genes: k141_388_69

39. UDP-N-acetylglucosamine 1-carboxyvinyltransferase (UAGCVT), EC 2.5.1.7
   Phosphoenolpyruvate + UDP-N-acetyl-D-glucosamine => Phosphate + UDP-N-acetyl-3-O-(1-carboxyvinyl)-D-glucosamine  (cytosol)
   Genes: k141_729_217

40. UDP-N-acetylenolpyruvoylglucosamine reductase (UAPGR), EC 1.3.1.98
   H+ + NADPH + UDP-N-acetyl-3-O-(1-carboxyvinyl)-D-glucosamine => NADP+ + UDP-N-acetylmuramate  (cytosol)
   Genes: k141_610_4 or k141_729_7 or k141_838_4

41. UDP-N-acetylmuramoyl-L-alanine synthetase (UAMAS), EC 6.3.2.8
   L-Alanine + ATP + UDP-N-acetylmuramate => ADP + H+ + Phosphate + UDP-N-acetylmuramoyl-L-alanine  (cytosol)
   Genes: k141_137_48 or k141_240_154

42. UDP-N-acetylmuramoyl-L-alanyl-D-glutamate synthetase (UAMAGS), EC 6.3.2.9
   ATP + D-Glutamate + UDP-N-acetylmuramoyl-L-alanine => ADP + H+ + Phosphate + UDP-N-acetylmuramoyl-L-alanyl-D-glutamate  (cytosol)
   Genes: k141_137_51 or k141_650_4

43. UDP-N-acetylmuramoyl-L-alanyl-D-glutamyl-meso-2,6-diaminopimelate synthetase (UAAGDS), EC 6.3.2.13
   Meso-2,6-Diaminoheptanedioate + ATP + UDP-N-acetylmuramoyl-L-alanyl-D-glutamate => ADP + H+ + Phosphate + UDP-N-acetylmuramoyl-L-alanyl-D-gamma-glutamyl-meso-2,6-diaminopimelate  (cytosol)
   Genes: k141_137_54 or k141_650_6

44. UTP-glucose-1-phosphate uridylyltransferase (irreversible) (GALUi), EC 2.7.7.64, 2.7.7.9
   D-Glucose 1-phosphate + H+ + UTP => Diphosphate + UDPglucose  (cytosol)
   Genes: k141_418_25 or k141_701_56

45. Glutamine-fructose-6-phosphate transaminase (GF6PTA), EC 2.6.1.16
   D-Fructose 6-phosphate + L-Glutamine => D-Glucosamine 6-phosphate + L-Glutamate  (cytosol)
   Genes: k141_388_68 or k141_595_14

46. Phosphoglucosamine mutase (PGAMT), EC 5.4.2.10
   D-Glucosamine 1-phosphate <=> D-Glucosamine 6-phosphate  (cytosol)
   Genes: k141_729_204

47. Glutamate racemase (GLUR), EC 5.1.1.3
   D-Glutamate <=> L-Glutamate  (cytosol)
   Genes: k141_113_4 or k141_52_36

48. Myo-inositol 1-phosphatase (MI1PP), EC 3.1.3.25
   H2O + 1D-myo-Inositol 1-phosphate => Myo-Inositol + Phosphate  (cytosol)
   Genes: k141_240_171 or k141_648_259 or k141_817_10

49. Undecaprenyl-diphosphatase (UDCPDP)
   H2O + Undecaprenyl diphosphate => H+ + Phosphate + Undecaprenyl phosphate  (cytosol)
   Genes: k141_445_64 or k141_479_135 or k141_502_3 or k141_729_90

50. Undecaprenyl-diphosphatase (periplasm) (UDCPDPex)
   H2O + Undecaprenyl diphosphate => H+ + Phosphate + Undecaprenyl phosphate  (extracellular space)
   Genes: k141_502_3 or k141_729_90

51. GDP-mannose mannosyl hydrolase (GDPMNH)
   GDP-D-mannose + H2O => GDP + H+ + D-Mannose  (cytosol)
   Genes: k141_111_133

52. GDP-mannose phyrophosphatase (GDPMNP), EC 3.6.1.-, 3.6.1.21
   GDP-D-mannose + H2O => GMP + 2 H+ + D-Mannose 1-phosphate  (cytosol)
   Genes: k141_648_187

53. Mannose-1-phosphate guanylyltransferase (GDP) (MAN1PT2), EC 2.7.7.22
   GDP + H+ + D-Mannose 1-phosphate => GDP-D-mannose + Phosphate  (cytosol)
   Genes: k141_111_131 or k141_668_2 or k141_836_1